One subsystem of Roseibacterium-elongatum (paromita98/RECONSTRUCTION-OF-GENOME-SCALE-METABOLIC-MODEL), a genome-scale metabolic model of Roseicyclus elongatus: 17 reactions and 1 gene.

1. ATP:2'-deoxy-5-hydroxymethylcytidine-5'-diphosphate phosphotransferase, EC 2.7.4.6
   ATP + 2'-Deoxy-5-hydroxymethylcytidine-5'-diphosphate ⇌ ADP + 2'-Deoxy-5-hydroxymethylcytidine-5'-triphosphate  (cytosol)
   Genes: NZ_CP004372_1_3064454_3064035

2. ATP:UDP phosphotransferase, EC 2.7.4.6
   ATP + UDP ⇌ ADP + UTP  (cytosol)
   Genes: NZ_CP004372_1_3064454_3064035

3. ATP:GDP phosphotransferase, EC 2.7.4.6
   ATP + GDP ⇌ ADP + GTP  (cytosol)
   Genes: NZ_CP004372_1_3064454_3064035

4. ATP:nucleoside-diphosphate phosphotransferase, EC 2.7.4.6
   ATP + NDP ⇌ ADP + NTP  (cytosol)
   Genes: NZ_CP004372_1_3064454_3064035

5. ATP:CDP phosphotransferase, EC 2.7.4.6
   ATP + CDP ⇌ ADP + CTP  (cytosol)
   Genes: NZ_CP004372_1_3064454_3064035

6. ATP:IDP phosphotransferase, EC 2.7.4.6
   ATP + IDP ⇌ ADP + ITP  (cytosol)
   Genes: NZ_CP004372_1_3064454_3064035

7. ATP:dTDP phosphotransferase, EC 2.7.4.6
   ATP + dTDP ⇌ ADP + TTP  (cytosol)
   Genes: NZ_CP004372_1_3064454_3064035

8. ATP:dIDP phosphotransferase, EC 2.7.4.6
   ATP + dIDP ⇌ ADP + dITP  (cytosol)
   Genes: NZ_CP004372_1_3064454_3064035

9. ATP:dADP phosphotransferase, EC 2.7.4.6
   ATP + dADP ⇌ ADP + dATP  (cytosol)
   Genes: NZ_CP004372_1_3064454_3064035

10. ATP:dGDP phosphotransferase, EC 2.7.4.6
   ATP + dGDP ⇌ ADP + dGTP  (cytosol)
   Genes: NZ_CP004372_1_3064454_3064035

11. ATP:dCDP phosphotransferase, EC 2.7.4.6
   ATP + dCDP ⇌ ADP + dCTP  (cytosol)
   Genes: NZ_CP004372_1_3064454_3064035

12. ATP:dUDP phosphotransferase, EC 2.7.4.6
   ATP + dUDP ⇌ ADP + dUTP  (cytosol)
   Genes: NZ_CP004372_1_3064454_3064035

13. 2'-Deoxyadenosine 5'-diphosphate:oxidized-thioredoxin 2'-oxidoreductase, EC 1.17.4.1
   ADP + trdrd → H2O + dADP + trdox  (cytosol)

14. 2'-Deoxyribonucleoside diphosphate:oxidized-thioredoxin 2'-oxidoreductase, EC 1.17.4.1
   H2O + trdox + 2'-Deoxyribonucleoside diphosphate ⇌ trdrd + Ribonucleoside diphosphate  (cytosol)

15. 2'-Deoxyguanosine 5'-diphosphate:oxidized-thioredoxin 2'-oxidoreductase, EC 1.17.4.1
   GDP + trdrd → H2O + dGDP + trdox  (cytosol)

16. 2'-Deoxyuridine 5'-diphosphate:oxidized-thioredoxin 2'-oxidoreductase, EC 1.17.4.1
   UDP + trdrd → H2O + dUDP + trdox  (cytosol)

17. 2'-Deoxycytidine diphosphate:oxidized-thioredoxin 2'-oxidoreductase, EC 1.17.4.1
   CDP + trdrd → H2O + dCDP + trdox  (cytosol)

Subsystem: guanosine deoxyribonucleotides de novo biosynthesis I